blankName (saracardoso/Metabolic_Models): ROS detoxification
Organism: Homo sapiens
10 reactions and 4 genes.

1. MAR03960, EC 1.15.1.1
   2 H+ + 2 O2- -> H2O2 + O2  (cytosol)
   Genes: SOD3 or SOD2 or SOD1
   Evidence: PMID 17603022, 6240978, 7876265

2. MAR03980, EC 1.11.1.6
   2 H2O2 -> 2 H2O + O2  (cytosol)
   Genes: CAT
   Evidence: PMID 12054464, 1657986

3. MAR03982, EC 1.11.1.6
   2 H2O2 -> 2 H2O + O2  (mitochondria)
   Genes: CAT
   Evidence: PMID 12054464, 1657986

4. MAR04767, EC 2.4.1.95
   bilirubin + bilirubin-bisglucuronoside -> 2 bilirubin-monoglucuronoside  (endoplasmic reticulum) Closed in the default model.

5. MAR06608
   hydroxide -> hydroxyl radical  (cytosol) Closed in the default model.

6. MAR08409, EC 1.15.1.1
   2 H+ + 2 O2- -> H2O2 + O2  (extracellular)
   Genes: SOD3

7. MAR08410, EC 1.15.1.1
   2 H+ + 2 O2- -> H2O2 + O2  (mitochondria)
   Genes: SOD2

8. MAR08413, EC 1.15.1.1
   2 H+ + 2 O2- -> H2O2 + O2  (nucleus)
   Genes: SOD1

9. MAR08415, EC 1.15.1.1
   2 H+ + 2 O2- -> H2O2 + O2  (peroxisome)
   Genes: SOD1

10. Catalase (MAR12125)
   2 H2O2 -> 2 H2O + O2  (endoplasmic reticulum)